Valine, leucine and isoleucine biosynthesis - Roseburia sp. 831b
KEGG pathway rose00290
Organism: Roseburia sp. 831b (Prokaryotes > Bacteria > Clostridia > Roseburia)
Derived from the reference map by orthology, which does not show that the pathway is active here.
Only part of this genome's gene assignments is listed here.
Class: Metabolism > Amino acid metabolism

Reactions
  L-Threonine => 2-Oxobutanoate. L-Threonine <=> 2-Oxobutanoate + Ammonia (R00996, EC 4.3.1.19). Catalysed by threonine dehydratase: ilvA (BIV16_03435).
